Pathway: Metabolic pathways - Pedobacter aquae (part 5 of 6)
KEGG pathway pej01100
Organism: Pedobacter aquae (Prokaryotes > Bacteria > Bacteroidota > Pedobacter)
The steps and any description are KEGG's general ones. This genome's genes are matched to them by orthology.

Further reactions
* Links beta-Carotene and Zeaxanthin. beta-Carotene + 4 Reduced ferredoxin + 2 H+ + 2 Oxygen <=> Zeaxanthin + 4 Oxidized ferredoxin + 2 H2O (R09747, EC 1.14.15.24). Catalysed by beta-carotene 3-hydroxylase: FYC62_10825.
* Zeaxanthin <=> Adonixanthin. Zeaxanthin + 2 Reduced acceptor + 2 Oxygen <=> Adonixanthin + 2 Acceptor + 3 H2O (R07571, EC 1.14.99.64). Catalysed by beta-carotene/zeaxanthin 4-ketolase: FYC62_10455.
* Adonixanthin <=> Astaxanthin. Adonixanthin + 2 Reduced acceptor + 2 Oxygen <=> Astaxanthin + 2 Acceptor + 3 H2O (R07573, EC 1.14.99.64). Catalysed by beta-carotene/zeaxanthin 4-ketolase: FYC62_10455.
* CoA <=> Acyl-carrier protein. CoA + Apo-[acyl-carrier protein] <=> Adenosine 3',5'-bisphosphate + Acyl-carrier protein (R01625, EC 2.7.8.7, 2.7.8.-). Catalysed by holo-[acyl-carrier protein] synthase: FYC62_15765; 4'-phosphopantetheinyl transferase: FYC62_15290.
* Hexadecanoyl-[acp] <=> Hexadecenoyl-[acyl-carrier protein]. Hexadecanoyl-[acp] + 2 Reduced ferredoxin + Oxygen + 2 H+ <=> Hexadecenoyl-[acyl-carrier protein] + 2 Oxidized ferredoxin + 2 H2O (R08161, EC 1.14.19.2). Catalysed by acyl-[acyl-carrier protein] desaturase: FYC62_00065.
* Acetoacetyl-CoA <=> (S)-3-Hydroxybutanoyl-CoA. (S)-3-Hydroxybutanoyl-CoA + NADP+ <=> Acetoacetyl-CoA + NADPH + H+ (R01976, EC 1.1.1.157). Catalysed by 3-hydroxybutyryl-CoA dehydrogenase: FYC62_04520.
* Propanoyl-CoA <=> 2-Methylacetoacetyl-CoA. Propanoyl-CoA + Acetyl-CoA <=> CoA + 2-Methylacetoacetyl-CoA (R00927, EC 2.3.1.16). Catalysed by acetyl-CoA acyltransferase: FYC62_15670.
* L-Glutamate <=> L-Glutamine. L-Glutamine + H2O <=> L-Glutamate + Ammonia (R00256, EC 3.5.1.2, 6.3.5.5). Catalysed by carbamoyl-phosphate synthase large subunit: carB; carbamoyl-phosphate synthase small subunit: carA; phosphoribosylformylglycinamidine synthase subunit PurQ / glutaminase: purQ.
* 2-Oxoglutaramate <=> 2-Oxoglutarate. 2-Oxoglutaramate + H2O <=> 2-Oxoglutarate + Ammonia (R00269, EC 3.5.1.3). Catalysed by omega-amidase: FYC62_04565.
* L-Glutamate <=> D-Glutamate (R00260, EC 5.1.1.3). Catalysed by glutamate racemase: FYC62_01855.
* 2-Oxoglutarate <=> L-Glutamate. 2 L-Glutamate + NADP+ <=> L-Glutamine + 2-Oxoglutarate + NADPH + H+ (R00114, EC 1.4.1.13). Catalysed by glutamate synthase (NADPH) large chain: gltB; glutamate synthase (NADPH) small chain: FYC62_04175.
* L-Glutamate <=> (S)-1-Pyrroline-5-carboxylate. (S)-1-Pyrroline-5-carboxylate + NAD+ + 2 H2O <=> L-Glutamate + NADH + H+ (R00707, EC 1.2.1.88). Catalysed by 1-pyrroline-5-carboxylate dehydrogenase: pruA.
* 2-Oxoglutarate <=> L-Glutamate. L-Glutamate + NAD+ + H2O <=> 2-Oxoglutarate + Ammonia + NADH + H+ (R00243, EC 1.4.1.3). Catalysed by glutamate dehydrogenase (NAD(P)+): FYC62_09150.
* (4R)-4-Hydroxy-2-oxoglutarate <=> L-erythro-4-Hydroxyglutamate. L-erythro-4-Hydroxyglutamate + 2-Oxoglutarate <=> (4R)-4-Hydroxy-2-oxoglutarate + L-Glutamate (R05052, EC 2.6.1.1). Catalysed by aspartate aminotransferase: FYC62_07100, FYC62_07245, FYC62_11840.
* L-erythro-4-Hydroxyglutamate <=> L-1-Pyrroline-3-hydroxy-5-carboxylate. L-1-Pyrroline-3-hydroxy-5-carboxylate + NAD+ + 2 H2O <=> L-erythro-4-Hydroxyglutamate + NADH + H+ (R04444, EC 1.2.1.88). Catalysed by 1-pyrroline-5-carboxylate dehydrogenase: pruA.
* L-erythro-4-Hydroxyglutamate <=> L-1-Pyrroline-3-hydroxy-5-carboxylate. L-1-Pyrroline-3-hydroxy-5-carboxylate + NADP+ + 2 H2O <=> L-erythro-4-Hydroxyglutamate + NADPH + H+ (R04445, EC 1.2.1.88). Catalysed by 1-pyrroline-5-carboxylate dehydrogenase: pruA.
* L-erythro-4-Hydroxyglutamate <=> L-4-Hydroxyglutamate semialdehyde. L-erythro-4-Hydroxyglutamate + NADH + H+ <=> L-4-Hydroxyglutamate semialdehyde + NAD+ + H2O (R05051, EC 1.2.1.88). Catalysed by 1-pyrroline-5-carboxylate dehydrogenase: pruA.
* Hydroxypyruvate <=> 2-Hydroxy-3-oxopropanoate (R01394, EC 5.3.1.22). Catalysed by hydroxypyruvate isomerase: FYC62_11925.
* Glycine <=> L-2-Amino-3-oxobutanoic acid. Acetyl-CoA + Glycine <=> CoA + L-2-Amino-3-oxobutanoic acid (R00371, EC 2.3.1.29). Catalysed by glycine C-acetyltransferase: FYC62_09735, kbl (FYC62_15385).
* Acetate <=> Acetyl adenylate. ATP + Acetate <=> Diphosphate + Acetyl adenylate (R00316, EC 6.2.1.1). Catalysed by acetyl-CoA synthetase: acs.
* Acetyl adenylate <=> Acetyl-CoA. Acetyl adenylate + CoA <=> AMP + Acetyl-CoA (R00236, EC 6.2.1.1). Catalysed by acetyl-CoA synthetase: acs.
* alpha-D-Ribose 1,2-cyclic phosphate 5-phosphate <=> D-Ribose 1,5-bisphosphate. alpha-D-Ribose 1,2-cyclic phosphate 5-phosphate + H2O <=> D-Ribose 1,5-bisphosphate (R10205, EC 3.1.4.55). Catalysed by phosphoribosyl 1,2-cyclic phosphate phosphodiesterase: FYC62_02575.
* Acetyl phosphate <=> Acetate. Acetyl phosphate + H2O <=> Acetate + Orthophosphate (R00317, EC 3.6.1.7). Catalysed by acylphosphatase: FYC62_11470.
* Pyruvate <=> Acetyl-CoA. Pyruvate + CoA + NAD+ <=> Acetyl-CoA + CO2 + NADH + H+ (R00209, EC 1.2.1.104). Catalysed by pyruvate dehydrogenase E1 component subunit alpha: pdhA (FYC62_13210); pyruvate dehydrogenase E1 component subunit beta: FYC62_12475; dihydrolipoyl dehydrogenase: lpdA; pyruvate dehydrogenase E2 component (dihydrolipoyllysine-residue acetyltransferase): FYC62_13215.
* Pyruvate <=> (R)-Lactate. (R)-Lactate + Acceptor <=> Pyruvate + Reduced acceptor (R00297, EC 1.1.99.6). Catalysed by D-lactate dehydrogenase: FYC62_02400.
* Pyruvate <=> (R)-Lactate. (R)-Lactate + NAD+ <=> Pyruvate + NADH + H+ (R00704, EC 1.1.1.28). Catalysed by D-lactate dehydrogenase: FYC62_06055, FYC62_15055.
* Pyruvate <=> L-Cysteine. L-Cysteine + H2O <=> Hydrogen sulfide + Pyruvate + Ammonia (R00782, EC 4.4.1.1). Catalysed by cystathionine gamma-lyase: FYC62_08395.
* L-Cystine <=> Thiocysteine. L-Cystine + H2O <=> Pyruvate + Ammonia + Thiocysteine (R02408, EC 4.4.1.1). Catalysed by cystathionine gamma-lyase: FYC62_08395.
* L-Cysteate <=> 3-Sulfopyruvate. L-Cysteate + 2-Oxoglutarate <=> 3-Sulfopyruvate + L-Glutamate (R02433, EC 2.6.1.1). Catalysed by aspartate aminotransferase: FYC62_07100, FYC62_07245, FYC62_11840.
* D-Alanine <=> D-Alanyl-D-alanine. ATP + 2 D-Alanine <=> ADP + Orthophosphate + D-Alanyl-D-alanine (R01150, EC 6.3.2.4). Catalysed by D-alanine-D-alanine ligase: FYC62_04875.
* 3-Sulfinylpyruvate <=> 3-Sulfino-L-alanine. 3-Sulfino-L-alanine + 2-Oxoglutarate <=> 3-Sulfinylpyruvate + L-Glutamate (R02619, EC 2.6.1.1). Catalysed by aspartate aminotransferase: FYC62_07100, FYC62_07245, FYC62_11840.
* L-Cysteine + [Enzyme]-cysteine <=> [Enzyme]-S-sulfanylcysteine. [Enzyme]-cysteine + L-Cysteine <=> [Enzyme]-S-sulfanylcysteine + L-Alanine (R07460, EC 2.8.1.7). Catalysed by cysteine desulfurase: FYC62_03010, FYC62_07980.
* Mercaptopyruvate <=> L-Cysteine. L-Cysteine + 2-Oxoglutarate <=> Mercaptopyruvate + Glutamate (R00896, EC 2.6.1.1). Catalysed by aspartate aminotransferase: FYC62_07100, FYC62_07245, FYC62_11840.
* Methylglyoxal <=> Hydroxyacetone. Methylglyoxal + NADPH + H+ <=> Hydroxyacetone + NADP+ (R02528, EC 1.1.1.-). Catalysed by NADP-dependent alcohol dehydrogenase: FYC62_14465.
* Phosphoenolpyruvate <=> Pyruvate. Nucleoside triphosphate + Pyruvate <=> NDP + Phosphoenolpyruvate (R02320, EC 2.7.1.40). Catalysed by pyruvate kinase: pyk.
* Oxaloacetate <=> L-Aspartate. L-Aspartate + H2O + Oxygen <=> Oxaloacetate + Ammonia + Hydrogen peroxide (R00357, EC 1.4.3.16). Catalysed by L-aspartate oxidase: nadB.
* 2-Oxoglutarate <=> Succinyl-CoA. 2-Oxoglutarate + CoA + NAD+ <=> Succinyl-CoA + CO2 + NADH + H+ (R08549, EC 1.2.1.105). Catalysed by 2-oxoglutarate dehydrogenase E1 component: FYC62_11075; dihydrolipoyl dehydrogenase: lpdA; 2-oxoglutarate dehydrogenase E2 component (dihydrolipoamide succinyltransferase): FYC62_07455, odhB.
* D-Glutamate <=> D-Glutamine. D-Glutamine + H2O <=> D-Glutamate + Ammonia (R01579, EC 3.5.1.2). Catalysed by phosphoribosylformylglycinamidine synthase subunit PurQ / glutaminase: purQ.
* L-Phenylalanine <=> 2-Phenylacetamide. L-Phenylalanine + Oxygen <=> 2-Phenylacetamide + CO2 (R00698, EC 1.11.1.21). Catalysed by catalase-peroxidase: katG (FYC62_16790).
* Mandelonitrile <=> Prunasin. Prunasin + H2O <=> Mandelonitrile + D-Glucose (R02558, EC 3.2.1.21). Catalysed by beta-glucosidase: FYC62_01060, FYC62_06765, FYC62_08605, bglX (FYC62_10540), FYC62_12840; beta-glucosidase: FYC62_03420.
* Prunasin <=> Amygdalin. Prunasin + D-Glucose <=> Amygdalin + H2O (R02985, EC 3.2.1.21). Catalysed by beta-glucosidase: FYC62_01060, FYC62_06765, FYC62_08605, bglX, FYC62_12840; beta-glucosidase: FYC62_03420.
* Isoquercitrin <=> Rutin. Rutin + H2O <=> Isoquercitrin + beta-L-Rhamnose (R13063, EC 3.2.1.40). Catalysed by alpha-L-rhamnosidase: FYC62_06400.
* Quercetin <=> Isoquercitrin. Isoquercitrin + H2O <=> Quercetin + beta-D-Glucose (R13065, EC 3.2.1.21). Catalysed by beta-glucosidase: FYC62_01060, FYC62_06765, FYC62_08605, bglX, FYC62_12840; beta-glucosidase: FYC62_03420.
* 4-Coumaryl alcohol <=> p-Hydroxyphenyl lignin (R04007, EC 1.11.1.21). Catalysed by catalase-peroxidase: katG.
* Coniferyl alcohol <=> Guaiacyl lignin (R02596, EC 1.11.1.21). Catalysed by catalase-peroxidase: katG.
* Sinapyl alcohol <=> Syringyl lignin (R03919, EC 1.11.1.21). Catalysed by catalase-peroxidase: katG.
* Itaconate <=> Itaconyl-CoA. ATP + Itaconate + CoA <=> ADP + Orthophosphate + Itaconyl-CoA (R02404, EC 6.2.1.5). Catalysed by succinyl-CoA synthetase alpha subunit: sucD; succinyl-CoA synthetase beta subunit: sucC.
* Glycerone phosphate <=> Methylglyoxal. Glycerone phosphate <=> Methylglyoxal + Orthophosphate (R01016, EC 4.2.3.3). Catalysed by methylglyoxal synthase: FYC62_07735.
* D-Ribulose 5-phosphate <=> D-Ribulose. ATP + D-Ribulose <=> ADP + D-Ribulose 5-phosphate (R01526, EC 2.7.1.16). Catalysed by L-ribulokinase: FYC62_16635.
* GTP <=> Guanosine 3'-diphosphate 5'-triphosphate. ATP + GTP <=> AMP + Guanosine 3'-diphosphate 5'-triphosphate (R00429, EC 2.7.6.5). Catalysed by GTP diphosphokinase / guanosine-3',5'-bis(diphosphate) 3'-diphosphatase: FYC62_02180.
* Guanosine 3'-diphosphate 5'-triphosphate <=> Guanosine 3',5'-bis(diphosphate). Guanosine 3'-diphosphate 5'-triphosphate + H2O <=> Guanosine 3',5'-bis(diphosphate) + Orthophosphate (R03409, EC 3.6.1.11, 3.6.1.40). Catalysed by exopolyphosphatase / guanosine-5'-triphosphate,3'-diphosphate pyrophosphatase: FYC62_07085.
* Guanosine 3',5'-bis(diphosphate) <=> GDP. Guanosine 3',5'-bis(diphosphate) + H2O <=> GDP + Diphosphate (R00336, EC 3.1.7.2). Catalysed by GTP diphosphokinase / guanosine-3',5'-bis(diphosphate) 3'-diphosphatase: FYC62_02180.
* GDP <=> GTP. GTP + Pyruvate <=> GDP + Phosphoenolpyruvate (R00430, EC 2.7.1.40). Catalysed by pyruvate kinase: pyk.
* Guanine <=> GMP. GMP + Diphosphate <=> Guanine + 5-Phospho-alpha-D-ribose 1-diphosphate (R01229, EC 2.4.2.8). Catalysed by hypoxanthine phosphoribosyltransferase: hpt (FYC62_13590).
* Xanthine <=> Xanthosine 5'-phosphate. Xanthosine 5'-phosphate + Diphosphate <=> Xanthine + 5-Phospho-alpha-D-ribose 1-diphosphate (R02142, EC 2.4.2.8). Catalysed by hypoxanthine phosphoribosyltransferase: hpt.
* Xanthosine 5'-phosphate <=> Xanthosine. Xanthosine 5'-phosphate + H2O <=> Xanthosine + Orthophosphate (R02719, EC 3.1.3.5). Catalysed by 5'-nucleotidase: FYC62_16965; 5'/3'-nucleotidase: surE.
* Xanthosine <=> Xanthine. Xanthosine + Orthophosphate <=> Xanthine + alpha-D-Ribose 1-phosphate (R02297, EC 2.4.2.1). Catalysed by purine-nucleoside phosphorylase: FYC62_09530.
* dGTP <=> dGMP. dGTP + H2O <=> dGMP + Diphosphate (R01855, EC 3.6.1.-). Catalysed by XTP/dITP diphosphohydrolase: FYC62_10365.
* Deoxyguanosine <=> dGMP. dGMP + H2O <=> Deoxyguanosine + Orthophosphate (R01968, EC 3.1.3.5). Catalysed by 5'-nucleotidase: FYC62_16965; 5'/3'-nucleotidase: surE.
* Deoxyguanosine <=> Guanine. Deoxyguanosine + Orthophosphate <=> Guanine + 2-Deoxy-D-ribose 1-phosphate (R01969, EC 2.4.2.1). Catalysed by purine-nucleoside phosphorylase: FYC62_09530.
* Dihydrofolate <=> Folate. Dihydrofolate + NAD+ <=> Folate + NADH + H+ (R02235, EC 1.5.1.3). Catalysed by dihydrofolate reductase: FYC62_03095.
* Folate <=> Tetrahydrofolate. Tetrahydrofolate + 2 NAD+ <=> Folate + 2 NADH + 2 H+ (R00937, EC 1.5.1.3). Catalysed by dihydrofolate reductase: FYC62_03095.
* Tetrahydrofolate <=> 10-Formyltetrahydrofolate. 10-Formyltetrahydrofolate + H2O <=> Formate + Tetrahydrofolate (R00944, EC 3.5.1.10). Catalysed by formyltetrahydrofolate deformylase: purU (FYC62_16725).
* Folinic acid <=> 5,10-Methenyltetrahydrofolate. ATP + Folinic acid + H+ <=> ADP + Orthophosphate + 5,10-Methenyltetrahydrofolate (R02301, EC 6.3.3.2). Catalysed by 5-formyltetrahydrofolate cyclo-ligase: FYC62_13680.
* Tetrahydrofolate <=> 5,10-Methenyltetrahydrofolate. 5'-Phosphoribosylglycinamide + 5,10-Methenyltetrahydrofolate + H2O <=> 5'-Phosphoribosyl-N-formylglycinamide + Tetrahydrofolate (R04326, EC 2.1.2.2). Catalysed by phosphoribosylglycinamide formyltransferase 1: purN.
* Folate <=> Tetrahydrofolate. Tetrahydrofolate + 2 NADP+ <=> Folate + 2 NADPH + 2 H+ (R00940, EC 1.5.1.3). Catalysed by dihydrofolate reductase: FYC62_03095.
* Dihydrofolate <=> Folate. Dihydrofolate + NADP+ <=> Folate + NADPH + H+ (R02236, EC 1.5.1.3). Catalysed by dihydrofolate reductase: FYC62_03095.
* L-Methionine <=> Methanethiol. O-Acetyl-L-homoserine + Methanethiol <=> L-Methionine + Acetate (R00651, EC 2.5.1.49). Catalysed by O-acetylhomoserine (thiol)-lyase: FYC62_07445.
* AMP <=> Adenine. AMP + H2O <=> Adenine + D-Ribose 5-phosphate (R00182, EC 3.2.2.4). Catalysed by AMP nucleosidase: FYC62_02360.
* Adenosine <=> Adenine. Adenosine + Orthophosphate <=> Adenine + alpha-D-Ribose 1-phosphate (R01561, EC 2.4.2.1). Catalysed by purine-nucleoside phosphorylase: FYC62_09530.
* AMP <=> Adenine. AMP + Diphosphate <=> Adenine + 5-Phospho-alpha-D-ribose 1-diphosphate (R00190, EC 2.4.2.7). Catalysed by adenine phosphoribosyltransferase: FYC62_01385.
* 3',5'-Cyclic AMP <=> AMP. 3',5'-Cyclic AMP + H2O <=> AMP (R00191, EC 3.1.4.53). Catalysed by 3',5'-cyclic-AMP phosphodiesterase: FYC62_08270.
* dATP <=> dADP. dATP + Pyruvate <=> dADP + Phosphoenolpyruvate (R01138, EC 2.7.1.40). Catalysed by pyruvate kinase: pyk.
* dADP <=> dAMP. ATP + dAMP <=> ADP + dADP (R01547, EC 2.7.4.3). Catalysed by adenylate kinase: FYC62_09920.
* dAMP <=> Deoxyadenosine. dAMP + H2O <=> Deoxyadenosine + Orthophosphate (R02088, EC 3.1.3.5). Catalysed by 5'-nucleotidase: FYC62_16965; 5'/3'-nucleotidase: surE.
* Deoxyadenosine <=> Adenine. Deoxyadenosine + Orthophosphate <=> Adenine + 2-Deoxy-D-ribose 1-phosphate (R02557, EC 2.4.2.1). Catalysed by purine-nucleoside phosphorylase: FYC62_09530.
* dAMP <=> Deoxyadenosine. ATP + Deoxyadenosine <=> ADP + dAMP (R02089, EC 2.7.1.76). Catalysed by deoxyadenosine/deoxycytidine kinase: FYC62_07310.
* L-Methionine <=> L-Methionine S-oxide. L-Methionine + Thioredoxin disulfide + H2O <=> L-Methionine S-oxide + Thioredoxin (R02025, EC 1.8.4.14). Catalysed by L-methionine (R)-S-oxide reductase: FYC62_04750.
* Cob(I)yrinate a,c diamide <=> Adenosyl cobyrinate a,c diamide. Cob(I)yrinate a,c diamide + ATP <=> Adenosyl cobyrinate a,c diamide + Triphosphate (R05220, EC 2.5.1.17). Catalysed by cob(I)alamin adenosyltransferase: FYC62_07285.
* 1-(5'-Phosphoribosyl)-5-amino-4-imidazolecarboxamide <=> 5-Amino-4-imidazolecarboxyamide. 1-(5'-Phosphoribosyl)-5-amino-4-imidazolecarboxamide + Diphosphate <=> 5-Amino-4-imidazolecarboxyamide + 5-Phospho-alpha-D-ribose 1-diphosphate (R04378, EC 2.4.2.7). Catalysed by adenine phosphoribosyltransferase: FYC62_01385.
* Hypoxanthine <=> Deoxyinosine. Deoxyinosine + Orthophosphate <=> Hypoxanthine + 2-Deoxy-D-ribose 1-phosphate (R02748, EC 2.4.2.1). Catalysed by purine-nucleoside phosphorylase: FYC62_09530.
* IMP <=> Hypoxanthine. IMP + Diphosphate <=> Hypoxanthine + 5-Phospho-alpha-D-ribose 1-diphosphate (R01132, EC 2.4.2.8). Catalysed by hypoxanthine phosphoribosyltransferase: hpt.
* Dimethylallyl diphosphate <=> tRNA containing 6-isopentenyladenosine. Dimethylallyl diphosphate + tRNA adenine <=> Diphosphate + tRNA containing 6-isopentenyladenosine (R01122, EC 2.5.1.75). Catalysed by tRNA dimethylallyltransferase: miaA (FYC62_01505).
* 3-Methyl-2-oxobutanoic acid <=> L-Valine. L-Valine + H2O + NAD+ <=> 3-Methyl-2-oxobutanoic acid + Ammonia + NADH + H+ (R01434, EC 1.4.1.9). Catalysed by leucine dehydrogenase: FYC62_02945.
* (S)-3-Methyl-2-oxopentanoic acid <=> L-Isoleucine. L-Isoleucine + NAD+ + H2O <=> (S)-3-Methyl-2-oxopentanoic acid + Ammonia + NADH + H+ (R02196, EC 1.4.1.9). Catalysed by leucine dehydrogenase: FYC62_02945.
* alpha-D-Glucose <=> D-Fructose (R00878, EC 5.3.1.5). Catalysed by xylose isomerase: xylA (FYC62_16180).
* D-Fructose <=> D-Fructose 6-phosphate. ATP + D-Fructose <=> ADP + D-Fructose 6-phosphate (R00760, EC 2.7.1.4). Catalysed by fructokinase: FYC62_02625, FYC62_16575.
* alpha-D-Glucose <=> beta-D-Glucose (R01602, EC 5.1.3.3). Catalysed by aldose 1-epimerase: FYC62_02795, FYC62_15565, FYC62_15570.
* beta-D-Glucose <=> beta-D-Glucose 6-phosphate. Polyphosphate + beta-D-Glucose <=> Polyphosphate + beta-D-Glucose 6-phosphate (R02187, EC 2.7.1.63). Catalysed by polyphosphate glucokinase: FYC62_13640.
* CTP <=> CMP. CTP + H2O <=> CMP + Diphosphate (R00515, EC 3.6.1.-). Catalysed by nucleoside triphosphate pyrophosphatase: maf (FYC62_03340).
* CMP <=> Cytidine. CMP + H2O <=> Cytidine + Orthophosphate (R00511, EC 3.1.3.5). Catalysed by 5'-nucleotidase: FYC62_16965; 5'/3'-nucleotidase: surE.
* Uracil <=> Cytosine. Cytosine + H2O <=> Uracil + Ammonia (R00974, EC 3.5.4.1). Catalysed by cytosine/creatinine deaminase: FYC62_09865.
* CMP <=> Cytidine. ATP + Cytidine <=> ADP + CMP (R00513, EC 2.7.1.48). Catalysed by uridine kinase: FYC62_08450.
* CMP <=> Cytidine. UTP + Cytidine <=> UDP + CMP (R00516). Catalysed by uridine kinase: FYC62_08450.
* CMP <=> Cytidine. GTP + Cytidine <=> GDP + CMP (R00517, EC 2.7.1.48). Catalysed by uridine kinase: FYC62_08450.
* CMP <=> Cytidine. dATP + Cytidine <=> dADP + CMP (R01548). Catalysed by uridine kinase: FYC62_08450.
* CMP <=> Cytidine. dGTP + Cytidine <=> dGDP + CMP (R02091). Catalysed by uridine kinase: FYC62_08450.
* CMP <=> Cytidine. dCTP + Cytidine <=> dCDP + CMP (R02371). Catalysed by uridine kinase: FYC62_08450.
* CMP <=> Cytidine. dUTP + Cytidine <=> dUDP + CMP (R02372). Catalysed by uridine kinase: FYC62_08450.
* CDP <=> CMP. ATP + CMP <=> ADP + CDP (R00512, EC 2.7.4.25). Catalysed by CMP/dCMP kinase: FYC62_02090.
* dCTP <=> dUTP. dCTP + H2O <=> dUTP + Ammonia (R02325, EC 3.5.4.13). Catalysed by dCTP deaminase: FYC62_15295.
* dUMP <=> dCMP. dCMP + H2O <=> dUMP + Ammonia (R01663, EC 3.5.4.12). Catalysed by dCMP deaminase: FYC62_01915.
* L-Serine <=> Dehydroalanine. L-Serine <=> Dehydroalanine + H2O (R00590, EC 4.3.1.17). Catalysed by L-serine dehydratase: FYC62_07385.
* L-Serine <=> L-Cysteine. L-Serine + Hydrogen sulfide <=> L-Cysteine + H2O (R00891, EC 4.2.1.22). Catalysed by cystathionine beta-synthase: FYC62_02810.
* L-Serine <=> 5,10-Methylenetetrahydromethanopterin. L-Serine + 5,6,7,8-Tetrahydromethanopterin <=> 5,10-Methylenetetrahydromethanopterin + Glycine + H2O (R09099, EC 2.1.2.1). Catalysed by glycine hydroxymethyltransferase: FYC62_11500.
* Chitobiose <=> N-Acetyl-D-glucosamine. Chitobiose + H2O <=> 2 N-Acetyl-D-glucosamine (R00022, EC 3.2.1.52). Catalysed by beta-N-acetylhexosaminidase: FYC62_02385, FYC62_12670; hexosaminidase: FYC62_05980, FYC62_06430, FYC62_06760.
* Protoporphyrin <=> Magnesium protoporphyrin. ATP + Protoporphyrin + Magnesium cation + H2O <=> ADP + Orthophosphate + Magnesium protoporphyrin + 2 H+ (R03877, EC 6.6.1.1). Catalysed by magnesium chelatase subunit I: FYC62_15975.
* Heme O <=> Heme A. Heme O + H2O + 2 Acceptor <=> Heme A + 2 Reduced acceptor (R07412, EC 1.17.99.9). Catalysed by heme a synthase: FYC62_15840.
* Hydroxyproline <=> L-1-Pyrroline-3-hydroxy-5-carboxylate. Hydroxyproline + NAD+ <=> L-1-Pyrroline-3-hydroxy-5-carboxylate + NADH + H+ (R03291, EC 1.5.1.2). Catalysed by pyrroline-5-carboxylate reductase: proC.
* Hydroxyproline <=> L-1-Pyrroline-3-hydroxy-5-carboxylate. Hydroxyproline + NADP+ <=> L-1-Pyrroline-3-hydroxy-5-carboxylate + NADPH + H+ (R03293, EC 1.5.1.2). Catalysed by pyrroline-5-carboxylate reductase: proC.
* alpha-D-Ribose 1-phosphate <=> D-Ribose 5-phosphate (R01057, EC 5.4.2.2). Catalysed by phosphoglucomutase: FYC62_05535.
* UMP <=> UTP. UTP + H2O <=> UMP + Diphosphate (R00662, EC 3.6.1.-). Catalysed by nucleoside triphosphate pyrophosphatase: maf.
* UMP <=> Uridine. UMP + H2O <=> Uridine + Orthophosphate (R00963, EC 3.1.3.5). Catalysed by 5'-nucleotidase: FYC62_16965; 5'/3'-nucleotidase: surE.
* UMP <=> Uracil. UMP + Diphosphate <=> Uracil + 5-Phospho-alpha-D-ribose 1-diphosphate (R00966, EC 2.4.2.9). Catalysed by uracil phosphoribosyltransferase: FYC62_11790; pyrimidine operon attenuation protein / uracil phosphoribosyltransferase: pyrR (FYC62_02105), FYC62_09445.
* UMP <=> Uridine. UTP + Uridine <=> UDP + UMP (R00967). Catalysed by uridine kinase: FYC62_08450.
* UMP <=> Uridine. GTP + Uridine <=> GDP + UMP (R00968, EC 2.7.1.48). Catalysed by uridine kinase: FYC62_08450.
* UMP <=> Uridine. ITP + Uridine <=> IDP + UMP (R00970). Catalysed by uridine kinase: FYC62_08450.
* UMP <=> Uridine. dGTP + Uridine <=> dGDP + UMP (R01880). Catalysed by uridine kinase: FYC62_08450.
* UMP <=> Uridine. dTTP + Uridine <=> dTDP + UMP (R02097). Catalysed by uridine kinase: FYC62_08450.
* UMP <=> Uridine. dCTP + Uridine <=> dCDP + UMP (R02327). Catalysed by uridine kinase: FYC62_08450.
* UMP <=> Uridine. dUTP + Uridine <=> dUDP + UMP (R02332). Catalysed by uridine kinase: FYC62_08450.
* Thiamin diphosphate <=> Thiamin monophosphate. Thiamin diphosphate + H2O <=> Thiamin monophosphate + Orthophosphate (R00615, EC 3.6.1.-). Catalysed by ribosome biogenesis GTPase / thiamine phosphate phosphatase: rsgA.
* Thiamin diphosphate <=> Thiamin triphosphate. Thiamin diphosphate + ADP <=> Thiamin triphosphate + AMP (R11319, EC 2.7.4.3). Catalysed by adenylate kinase: FYC62_09920.
* Inositol 1-phosphate <=> myo-Inositol. Inositol 1-phosphate + H2O <=> myo-Inositol + Orthophosphate (R01185, EC 3.1.3.25). Catalysed by myo-inositol-1(or 4)-monophosphatase: FYC62_05040.
* Triacylated phosphatidyl-myo-inositol monomannoside <=> Triacylated phosphatidyl-myo-inositol dimannoside. GDP-D-mannose + Triacylated phosphatidyl-myo-inositol monomannoside <=> GDP + Triacylated phosphatidyl-myo-inositol dimannoside (R12041, EC 2.4.1.346). Catalysed by phosphatidyl-myo-inositol dimannoside synthase: FYC62_00655.
* Phosphatidyl-myo-inositol monomannoside <=> Phosphatidyl-myo-inositol dimannoside. GDP-D-mannose + Phosphatidyl-myo-inositol monomannoside <=> GDP + Phosphatidyl-myo-inositol dimannoside (R12040, EC 2.4.1.346). Catalysed by phosphatidyl-myo-inositol dimannoside synthase: FYC62_00655.
* Menaquinone <=> Menaquinol. Menaquinone + H+ + NADH <=> Menaquinol + NAD+ (R02964, EC 1.6.5.2). Catalysed by NAD(P)H dehydrogenase (quinone): FYC62_02590.
* 2-Polyprenyl-6-methoxy-1,4-benzoquinone <=> 2-Polyprenyl-3-methyl-6-methoxy-1,4-benzoquinone. 2-Polyprenyl-6-methoxy-1,4-benzoquinone + S-Adenosyl-L-methionine <=> 2-Polyprenyl-3-methyl-6-methoxy-1,4-benzoquinone + S-Adenosyl-L-homocysteine (R08774). Catalysed by demethylmenaquinone methyltransferase / 2-methoxy-6-polyprenyl-1,4-benzoquinol methylase: ubiE.
* meso-2,6-Diaminoheptanedioate <=> UDP-N-acetylmuramoyl-L-alanyl-gamma-D-glutamyl-meso-2,6-diaminopimelate. ATP + UDP-N-acetylmuramoyl-L-alanyl-D-glutamate + meso-2,6-Diaminoheptanedioate <=> ADP + Orthophosphate + UDP-N-acetylmuramoyl-L-alanyl-gamma-D-glutamyl-meso-2,6-diaminopimelate (R02788, EC 6.3.2.13). Catalysed by UDP-N-acetylmuramoyl-L-alanyl-D-glutamate--2,6-diaminopimelate ligase: FYC62_09780.
* UDP-N-acetylmuramoyl-L-alanyl-gamma-D-glutamyl-meso-2,6-diaminopimelate <=> UDP-N-acetylmuramoyl-L-alanyl-D-glutamyl-6-carboxy-L-lysyl-D-alanyl-D-alanine. ATP + UDP-N-acetylmuramoyl-L-alanyl-gamma-D-glutamyl-meso-2,6-diaminopimelate + D-Alanyl-D-alanine <=> ADP + Orthophosphate + UDP-N-acetylmuramoyl-L-alanyl-D-glutamyl-6-carboxy-L-lysyl-D-alanyl-D-alanine (R04617, EC 6.3.2.10). Catalysed by UDP-N-acetylmuramoyl-tripeptide--D-alanyl-D-alanine ligase: murF (FYC62_13620).
* UDP-N-acetylmuramoyl-L-alanyl-D-glutamyl-6-carboxy-L-lysyl-D-alanyl-D-alanine <=> Undecaprenyl-diphospho-N-acetylmuramoyl-L-alanyl-D-glutamyl-meso-2,6-diaminopimeloyl-D-alanyl-D-alanine. UDP-N-acetylmuramoyl-L-alanyl-D-glutamyl-6-carboxy-L-lysyl-D-alanyl-D-alanine + di-trans,poly-cis-Undecaprenyl phosphate <=> UMP + Undecaprenyl-diphospho-N-acetylmuramoyl-L-alanyl-D-glutamyl-meso-2,6-diaminopimeloyl-D-alanyl-D-alanine (R05630, EC 2.7.8.13). Catalysed by phospho-N-acetylmuramoyl-pentapeptide-transferase: FYC62_09775.
* Undecaprenyl-diphospho-N-acetylmuramoyl-L-alanyl-D-glutamyl-meso-2,6-diaminopimeloyl-D-alanyl-D-alanine <=> Undecaprenyl-diphospho-N-acetylmuramoyl-(N-acetylglucosamine)-L-alanyl-D-glutamyl-meso-2,6-diaminopimeloyl-D-alanyl-D-alanine. Undecaprenyl-diphospho-N-acetylmuramoyl-L-alanyl-D-glutamyl-meso-2,6-diaminopimeloyl-D-alanyl-D-alanine + UDP-N-acetyl-alpha-D-glucosamine <=> Undecaprenyl-diphospho-N-acetylmuramoyl-(N-acetylglucosamine)-L-alanyl-D-glutamyl-meso-2,6-diaminopimeloyl-D-alanyl-D-alanine + UDP (R05032, EC 2.4.1.227). Catalysed by UDP-N-acetylglucosamine--N-acetylmuramyl-(pentapeptide) pyrophosphoryl-undecaprenol N-acetylglucosamine transferase: murG (FYC62_09760).
* Sucrose <=> D-Glucose + D-Fructose. Sucrose + H2O <=> D-Fructose + D-Glucose (R00801, EC 3.2.1.20, 3.2.1.26). Catalysed by alpha-glucosidase: FYC62_16930; beta-fructofuranosidase: FYC62_16595.
* UDP-glucose <=> alpha,alpha'-Trehalose 6-phosphate. UDP-glucose + alpha-D-Glucose 6-phosphate <=> UDP + alpha,alpha'-Trehalose 6-phosphate (R02737, EC 2.4.1.15). Catalysed by trehalose 6-phosphate synthase/phosphatase: FYC62_12805.
* alpha,alpha'-Trehalose 6-phosphate <=> alpha,alpha-Trehalose. alpha,alpha'-Trehalose 6-phosphate + H2O <=> alpha,alpha-Trehalose + Orthophosphate (R02778, EC 3.1.3.12). Catalysed by trehalose 6-phosphate synthase/phosphatase: FYC62_12805.
* Cellobiose <=> D-Glucose. Cellobiose + H2O <=> 2 D-Glucose (R00306, EC 3.2.1.21). Catalysed by beta-glucosidase: FYC62_01060, FYC62_06765, FYC62_08605, bglX, FYC62_12840; beta-glucosidase: FYC62_03420.
* Cellodextrin <=> Cellobiose. Cellodextrin + (n-2) H2O <=> (n-2) D-Glucose + Cellobiose (R02887, EC 3.2.1.21). Catalysed by beta-glucosidase: FYC62_01060, FYC62_06765, FYC62_08605, bglX, FYC62_12840; beta-glucosidase: FYC62_03420.
* beta-D-Glucoside <=> D-Glucose. beta-D-Glucoside + H2O <=> D-Glucose + ROH (R03527, EC 3.2.1.21). Catalysed by beta-glucosidase: FYC62_01060, FYC62_06765, FYC62_08605, bglX, FYC62_12840; beta-glucosidase: FYC62_03420.
* 3-Dehydro-L-gulonate <=> (4R,5S)-4,5,6-Trihydroxy-2,3-dioxohexanoate. 3-Dehydro-L-gulonate + NAD+ <=> (4R,5S)-4,5,6-Trihydroxy-2,3-dioxohexanoate + NADH + H+ (R02637, EC 1.1.1.130). Catalysed by 3-dehydro-L-gulonate 2-dehydrogenase: FYC62_04300.
* 3-Dehydro-L-gulonate <=> (4R,5S)-4,5,6-Trihydroxy-2,3-dioxohexanoate. 3-Dehydro-L-gulonate + NADP+ <=> (4R,5S)-4,5,6-Trihydroxy-2,3-dioxohexanoate + NADPH + H+ (R02639, EC 1.1.1.130). Catalysed by 3-dehydro-L-gulonate 2-dehydrogenase: FYC62_04300.
* L-Arabinose <=> L-Ribulose (R01761, EC 5.3.1.4). Catalysed by L-arabinose isomerase: araA (FYC62_16645).
* O-Succinyl-L-homoserine <=> 2-Oxobutanoate. O-Succinyl-L-homoserine + H2O <=> 2-Oxobutanoate + Succinate + Ammonia (R00999, EC 2.5.1.48). Catalysed by cystathionine gamma-synthase: FYC62_07440.
* O-Succinyl-L-homoserine <=> L-Homocysteine. O-Succinyl-L-homoserine + Hydrogen sulfide <=> L-Homocysteine + Succinate (R01288, EC 2.5.1.48, 2.5.1.-). Catalysed by cystathionine gamma-synthase: FYC62_07440; O-succinylhomoserine sulfhydrylase: FYC62_08970.
* 3-Hydroxyanthranilate <=> Cinnavalininate. 2 3-Hydroxyanthranilate + 4 Oxygen <=> Cinnavalininate + 2 Superoxide + 2 Hydrogen peroxide + 2 H+ (R02670, EC 1.11.1.21). Catalysed by catalase-peroxidase: katG.
* Nicotinate D-ribonucleotide <=> Nicotinate D-ribonucleoside. Nicotinate D-ribonucleotide + H2O <=> Nicotinate D-ribonucleoside + Orthophosphate (R03346, EC 3.1.3.5). Catalysed by 5'-nucleotidase: FYC62_16965; 5'/3'-nucleotidase: surE.
* Nicotinate D-ribonucleoside <=> Nicotinate. Nicotinate D-ribonucleoside + Orthophosphate <=> Nicotinate + alpha-D-Ribose 1-phosphate + H+ (R02295, EC 2.4.2.1). Catalysed by purine-nucleoside phosphorylase: FYC62_09530.
* NAD+ <=> Nicotinamide. NAD+ + Histone N6-acetyl-L-lysine + H2O <=> Nicotinamide + Histone-L-lysine + O-Acetyl-ADP-ribose + H+ (R10633, EC 2.3.1.286). Catalysed by NAD-dependent protein deacetylase/lipoamidase: FYC62_05075.
* NAD+ <=> Nicotinamide. NAD+ + Protein N6-acetyl-L-lysine + H2O <=> Nicotinamide + Protein lysine + O-Acetyl-ADP-ribose + H+ (R10634, EC 2.3.1.286). Catalysed by NAD-dependent protein deacetylase/lipoamidase: FYC62_05075.
* dGDP <=> dGTP. dGTP + Pyruvate <=> dGDP + Phosphoenolpyruvate (R01858, EC 2.7.1.40). Catalysed by pyruvate kinase: pyk.
* dCDP <=> dCMP. ATP + dCMP <=> ADP + dCDP (R01665, EC 2.7.4.25). Catalysed by CMP/dCMP kinase: FYC62_02090.
* 4-Methyl-2-oxopentanoate <=> L-Leucine. L-Leucine + H2O + NAD+ <=> 4-Methyl-2-oxopentanoate + Ammonia + NADH + H+ (R01088, EC 1.4.1.9). Catalysed by leucine dehydrogenase: FYC62_02945.
* (Alginate)n <=> Oligouronide with 4-deoxy-alpha-L-erythro-hex-4-enopyranuronosyl group (R03706, EC 4.2.2.3). Catalysed by poly(beta-D-mannuronate) lyase: FYC62_01005, FYC62_01010.
* L-Alanine <=> Pyruvate. L-Alanine + NAD+ + H2O <=> Pyruvate + Ammonia + NADH + H+ (R00396, EC 1.4.1.1). Catalysed by alanine dehydrogenase: ald (FYC62_00195), ald (FYC62_12075), FYC62_13725.
* Indole <=> L-Tryptophan. L-Serine + Indole <=> L-Tryptophan + H2O (R00674, EC 4.2.1.20). Catalysed by tryptophan synthase alpha chain: FYC62_06200; tryptophan synthase beta chain: trpB.
